Phosphatidylethanolamine Biosynthesis PE(20:3(8Z,11Z,14Z)/22:5(7Z,10Z,13Z,16Z,19Z)) (SMP0087833, PW088852)

Organism: Rattus norvegicus
Category: Metabolite Pathway / Metabolic
Propagated by homology from PW016416

Description:
Phosphatidylethanolamines (PE) are a class of phospholipids that incorporate a phosphoric acid headgroup into a diacylglycerol backbone. They are the second most abundant phospholipid in eukaryotic cell membranes, and contrary to phosphatidylcholine, it is concentrated with phosphatidylserine in the cell membrane's inner leaflet. In the visualization, all enzymes that are dark green in colour are membrane-localized. The first pathway synthesizes phosphatidylethanolamine from ethanolamine via the Kennedy pathway. First, the cytosol-localized enzyme choline/ethanolamine kinase catalyzes the conversion of choline into phosphocholine. Second, choline-phosphate cytidylyltransferase, localized to the endoplasmic reticulum membrane, catalyzes the conversion of phosphocholine to CDP-choline. Last, choline/ethanolaminephosphotransferase catalyzes phosphatidylcholine biosynthesis from CDP-choline. It requires either magnesium or manganese ions as cofactors. Phosphatidylethanolamine is also synthesized from phosphatidylserine at the mitochondrial inner membrane by phosphatidylserine decarboxylase. Phosphatidylserine, itself, is synthesized using a base-exchange reaction with phosphatidylcholine. This reaction is catalyzed by phosphatidylserine synthase which is located in the endoplasmic reticulum membrane.

Steps:
1. PC(20:3(8Z,11Z,14Z)/22:5(7Z,10Z,13Z,16Z,19Z)) + L-Serine => Choline + PS(20:3(8Z,11Z,14Z)/22:5(7Z,10Z,13Z,16Z,19Z)); enzyme: Phosphatidylserine synthase 1 (Ptdss1); EC 2.7.8.-
2. Transport: PS(20:3(8Z,11Z,14Z)/22:5(7Z,10Z,13Z,16Z,19Z)) [Endoplasmic Reticulum Membrane] => PS(20:3(8Z,11Z,14Z)/22:5(7Z,10Z,13Z,16Z,19Z)) [Mitochondrial Inner Membrane]
3. PS(20:3(8Z,11Z,14Z)/22:5(7Z,10Z,13Z,16Z,19Z)) => PE(20:3(8Z,11Z,14Z)/22:5(7Z,10Z,13Z,16Z,19Z)) + Carbon dioxide; enzyme: Phosphatidylserine decarboxylase proenzyme, mitochondrial (Pisd)
4. Transport: PE(20:3(8Z,11Z,14Z)/22:5(7Z,10Z,13Z,16Z,19Z)) [Endoplasmic Reticulum Membrane] => PE(20:3(8Z,11Z,14Z)/22:5(7Z,10Z,13Z,16Z,19Z)) [Mitochondrial Inner Membrane]
5. Ethanolamine + Adenosine triphosphate => Adenosine diphosphate + Hydrogen Ion + O-Phosphoethanolamine; enzyme: Choline/ethanolamine kinase (Chka); EC 2.7.1.82
6. Cytidine triphosphate + O-Phosphoethanolamine => CDP-Ethanolamine + Pyrophosphate; enzyme: Ethanolamine-phosphate cytidylyltransferase (Pcyt2); EC 2.7.7.14
7. CDP-Ethanolamine + DG(20:3(8Z,11Z,14Z)/22:5(7Z,10Z,13Z,16Z,19Z)/0:0) => Cytidine monophosphate + PE(20:3(8Z,11Z,14Z)/22:5(7Z,10Z,13Z,16Z,19Z)); enzyme: Cholinephosphotransferase 1 (Chpt1)

Linked pathways:
Phosphatidylcholine Biosynthesis via PC(20:3(8Z,11Z,14Z)/22:5(7Z,10Z,13Z,16Z,19Z))

Proteins:
Phosphatidylserine decarboxylase proenzyme, mitochondrial (Pisd, D3ZAW2); Phosphatidylserine synthase 1 (Ptdss1, Q5PQL5); Ethanolamine-phosphate cytidylyltransferase (Pcyt2, O88637); Choline kinase alpha (Chka, Q01134); Cholinephosphotransferase 1 (Chpt1, Q66H21)

Metabolites:
Adenosine diphosphate; Adenosine triphosphate; CDP-Ethanolamine; Carbon dioxide; Choline; Cytidine monophosphate; Cytidine triphosphate; DG(20:3(8Z,11Z,14Z)/22:5(7Z,10Z,13Z,16Z,19Z)/0:0); Ethanolamine; Hydrogen Ion; L-Serine; O-Phosphoethanolamine; PC(20:3(8Z,11Z,14Z)/22:5(7Z,10Z,13Z,16Z,19Z)); PE(20:3(8Z,11Z,14Z)/22:5(7Z,10Z,13Z,16Z,19Z)); PS(20:3(8Z,11Z,14Z)/22:5(7Z,10Z,13Z,16Z,19Z)); Pyrophosphate

References:
PMID 15057822, PMID 15632090, PMID 22673903, PMID 15489334, PMID 6862014, PMID 2618245